Exchange/demand reaction in Campylobacter jejuni subsp jejuni CG8486
Subsystem of AGORA2 Campylobacter jejuni subsp jejuni CG8486, a genome-scale metabolic model of Campylobacter jejuni subsp jejuni CG8486, version 2.01. It holds 114 reactions and 88 genes.

1. Demand for ATP, Cytosolic (DM_atp_c_)
   ATP + H2O => ADP + H+ + phosphate  (cytosol)

2. DNA replication (dreplication)
   => DNA replication  (cytosol)
   Genes: unknown genes and Cj8486_0737 and Cj8486_0002 and Cj8486_1051 and Cj8486_0698 and unknown genes and Cj8486_1194 and unknown gene and Cj8486_0003 and unknown genes and Cj8486_1005c and unknown genes and Cj8486_0593 and unknown genes and Cj8486_0001

3. Protein biosynthesis (pbiosynthesis)
   => Protein biosynthesis  (cytosol)
   Genes: Cj8486_1746c and Cj8486_1015 and Cj8486_0462 and Cj8486_0093 and Cj8486_1004c and Cj8486_1749c and Cj8486_1740c and Cj8486_1519c and Cj8486_0914c and Cj8486_1633 and Cj8486_0483 and Cj8486_1006c and Cj8486_1742c and Cj8486_1491c and Cj8486_0913c and unknown gene and Cj8486_0389 and unknown gene and Cj8486_0468 and Cj8486_1745c and Cj8486_1747c and Cj8486_0649c and Cj8486_0379 and Cj8486_0090 and Cj8486_0321c and Cj8486_1211c and Cj8486_0151c and Cj8486_1750c and Cj8486_0392 and Cj8486_1235c and Cj8486_0823 and Cj8486_1635 and Cj8486_0498 and Cj8486_0229 and unknown gene and Cj8486_0360 and unknown gene and Cj8486_0729 and Cj8486_0484 and Cj8486_1739c and Cj8486_1122 and Cj8486_1637 and Cj8486_0441c and Cj8486_1748c and Cj8486_1319c and Cj8486_1755c and Cj8486_1336c and Cj8486_1753c and Cj8486_0230 and Cj8486_0466 and Cj8486_1518c and Cj8486_1634 and Cj8486_1754c and Cj8486_0733 and Cj8486_1632 and Cj8486_1738c and Cj8486_1741c and Cj8486_1743c and Cj8486_0380 and unknown genes and Cj8486_1744c and Cj8486_0089 and Cj8486_1652 and Cj8486_1757c and Cj8486_1218c and unknown gene and Cj8486_1751c and Cj8486_0723 and Cj8486_0679c and Cj8486_1752c and Cj8486_0793c and Cj8486_1756c and unknown gene and Cj8486_1276 and Cj8486_1014 and Cj8486_0467

4. RNA transcription (rtranscription)
   => RNA transcription  (cytosol)
   Genes: unknown gene and Cj8486_0732 and Cj8486_1123 and unknown gene and Cj8486_0451 and unknown gene and Cj8486_1679c and Cj8486_1079c and Cj8486_1636 and Cj8486_0807 and (Cj8486_0471 or Cj8486_0470) and Cj8486_0469 and unknown gene

Boundary reactions, cytosol, leaves the system: 4-Hydroxy-benzyl alcohol; 5-Methylthio-D-ribose; S-Adenosyl-4-methylthio-2-oxobutanoate; Sodium; Biotin; 5-Deoxyadenosine; L-homocysteine; [ThiS protein].

Boundary reactions, cytosol, both ways: 4,5-dihydroxy-2,3-pentanedione; Produced biomass; Peptidoglycan polymer (n-1 subunits); Sulfur; Thiocarboxy-[ThiS protein].

Boundary reactions, extracellular space, both ways: 4-hydroxybenzoate; 7-Aminoclonazepam; Adenine; 2-Oxoglutarate; L-alanyl-L-aspartate; L-alanyl-L-glutamine; L-alanyl-L-glutamate; L-alanylglycine; L-alanyl-L-histidine; L-alanyl-L-leucine; L-alanyl-L-threonine; 7-Amino Nitrozepam; L-asparagine; arsenite; arsenate; L-aspartate; benzoate; Benzamide; calcium(2+); Cadmium; L-cysteinylglycine; Chloramphenicol; Chloride; Carbon dioxide; Co2+; Cu2+; L-cysteine; Clonazepam; Fe2+; Fe3+; Ferrichrome; Fumarate; glycolaldehyde; L-glutamate; Glycine; Glycyl-L-asparagine; Glycyl-L-aspartate; Gly-Cys; Glycyl-L-glutamine; Glycyl-L-glutamate; Glycylleucine; Glycyl-L-methionine; Glycylphenylalanine; Glycylproline; Glycyl-L-tyrosine; proton; Water; Hydrogen sulfide; Hg2+; L-isoleucine; potassium; D-lactate; L-lactate; L-leucine; L-lysine; L-malate; methanol; D-Methionine; L-methionine; L-methionyl-L-alanine; L-methionine-R-sulfoxide; L-Methionine Sulfoxide; magnesium; Mn2+; Menaquinone 8; Sodium; Nicotinamide; Nitrosochloramphenicol; Ammonium; Nitrite; Nitrate; Nitrazepam, Benzalin, Neozepam; O2; Lead; p-Cresol; L-phenylalanine; Protoheme; hydrogenphosphate; Pimelate; (R)-Pantothenate; Diphosphate; L-proline; Putrescine; Pyruvate; Ubiquinone-8; Riboflavin; L-serine; Siroheme; sulfate; Spermidine; Succinate; Thiamin; L-tryptophan; L-tyrosine; Urea; L-valine; Zinc.